Purine synthesis in Escherichia coli 2850750
Subsystem of AGORA2 Escherichia coli 2850750, a genome-scale metabolic model of Escherichia coli 2850750, version 2.01. It holds 13 reactions and 16 genes.

1. adenylsuccinate lyase, EC 4.3.2.2
   N6-(1,2-Dicarboxyethyl)-AMP <=> AMP + Fumarate  (cytosol)
   Genes: (WP_000423750.1 or EC2850750_RS07690) or (EC2850750_RS07690 or WP_000423750.1)

2. adenylosuccinate lyase, EC 4.3.2.2
   (S)-2-[5-Amino-1-(5-phospho-D-ribosyl)imidazole-4-carboxamido]succinate <=> 5-Amino-1-(5-Phospho-D-ribosyl)imidazole-4-carboxamide + Fumarate  (cytosol)
   Genes: (WP_000423750.1 or EC2850750_RS07690) or (WP_000423750.1 or EC2850750_RS07690)

3. Phosphoribosylaminoimidazolecarboxamide Formyltransferase, EC 2.1.2.3
   10-Formyltetrahydrofolate + 5-Amino-1-(5-Phospho-D-ribosyl)imidazole-4-carboxamide <=> 5-Formamido-1-(5-phospho-D-ribosyl)imidazole-4-carboxamide + 5,6,7,8-Tetrahydrofolate  (cytosol)
   Genes: 1116019.3.4624_12.peg

4. IMP Cyclohydrolase, EC 2.1.2.3, 3.5.4.10
   H2O + IMP <=> 5-Formamido-1-(5-phospho-D-ribosyl)imidazole-4-carboxamide  (cytosol)
   Genes: 1116019.3.4624_12.peg

5. Glutamine Phosphoribosyldiphosphate Amidotransferase, EC 2.4.2.14
   L-glutamine + H2O + 5-Phospho-alpha-D-ribose 1-diphosphate => L-glutamate + Diphosphate + 5-Phospho-beta-D-ribosylamine  (cytosol)
   Genes: 1116019.3.2707.peg

6. phosphoribosylglycinamide synthetase, EC 6.3.4.13
   ATP + Glycine + 5-Phospho-beta-D-ribosylamine => ADP + N1-(5-Phospho-D-ribosyl)glycinamide + H+ + phosphate  (cytosol)
   Genes: 1116019.3.4623.peg

7. phosphoribosylglycinamide formyltransferase, irreversible, EC 2.1.2.2
   10-Formyltetrahydrofolate + N1-(5-Phospho-D-ribosyl)glycinamide => N2-Formyl-N1-(5-phospho-D-ribosyl)glycinamide + H+ + 5,6,7,8-Tetrahydrofolate  (cytosol)
   Genes: 1116019.3.2336_4.peg or 1116019.3.2932_3.peg

8. Phosphoribosylformylglycinamidine Synthase, EC 6.3.5.3
   ATP + N2-Formyl-N1-(5-phospho-D-ribosyl)glycinamide + L-glutamine + H2O => ADP + 2-(Formamido)-N1-(5-phospho-D-ribosyl)acetamidine + L-glutamate + H+ + phosphate  (cytosol)
   Genes: 1116019.3.2995_5_6.peg or 1116019.3.2995_5_6.peg or 1116019.3.2996_5_6.peg or 1116019.3.2996_5_6.peg

9. phosphoribosylaminoimidazole synthase, EC 6.3.3.1
   ATP + 2-(Formamido)-N1-(5-phospho-D-ribosyl)acetamidine => ADP + 5-amino-1-(5-phospho-D-ribosyl)imidazole + 2 H+ + phosphate  (cytosol)
   Genes: 1116019.3.2931_8.peg

10. Phosphoribosylaminoimidazole carboxylase, EC 4.1.1.21
   5-amino-1-(5-phospho-D-ribosyl)imidazole + ATP + Bicarbonate => 5-amino-1-(5-phospho-D-ribosyl)imidazole-4-carboxylate + ADP + H+ + phosphate  (cytosol)
   Genes: 1116019.3.778_9.peg

11. phosphoribosylaminoimidazolesuccinocarboxamide synthase, EC 6.3.2.6
   5-amino-1-(5-phospho-D-ribosyl)imidazole-4-carboxylate + L-aspartate + ATP => (S)-2-[5-Amino-1-(5-phospho-D-ribosyl)imidazole-4-carboxamido]succinate + ADP + H+ + phosphate  (cytosol)
   Genes: 1116019.3.2905_10.peg

12. GAR transformylase-T, EC 2.1.2.-
   ATP + Formate + N1-(5-Phospho-D-ribosyl)glycinamide => ADP + N2-Formyl-N1-(5-phospho-D-ribosyl)glycinamide + H+ + phosphate  (cytosol)
   Genes: EC2850750_RS11960 or WP_001462543.1

13. Insosine Kinase, EC 2.7.1.73
   ATP + Inosine => ADP + H+ + IMP  (cytosol)
   Genes: EC2850750_RS00385 or EC2850750_RS03540

Genes: WP_000423750.1, EC2850750_RS07690, 1116019.3.4624_12.peg, 1116019.3.778_9.peg, 1116019.3.2336_4.peg, 1116019.3.2932_3.peg, EC2850750_RS11960, WP_001462543.1, 1116019.3.2707.peg, EC2850750_RS00385, EC2850750_RS03540, 1116019.3.4623.peg, 1116019.3.2931_8.peg, 1116019.3.2905_10.peg, 1116019.3.2995_5_6.peg, 1116019.3.2996_5_6.peg